A KEGG organism pathway
Organism: Francisella tularensis subsp. holarctica FSC200 (Prokaryotes > Bacteria > other Gammaproteobacteria > Francisella)
The steps and any description are KEGG's general ones. This genome's genes are matched to them by orthology.

Reaction sequence 1 (genes listed for only part of it)
1. D-Glucose 1-phosphate => dTDP-glucose. dTTP + D-Glucose 1-phosphate <=> Diphosphate + dTDP-glucose (R02328, EC 2.7.7.24). Catalysed by glucose-1-phosphate thymidylyltransferase: wbtL (FTS_0604).
2. dTDP-glucose => dTDP-4-oxo-6-deoxy-D-glucose. dTDP-glucose <=> dTDP-4-oxo-6-deoxy-D-glucose + H2O (R06513, EC 4.2.1.46). Catalysed by dTDP-glucose 4,6-dehydratase: rfbB (FTS_0605).
3. dTDP-4-oxo-6-deoxy-D-glucose => dTDP-4-dehydro-beta-L-rhamnose. Reaction R06514. No gene is listed for this step.
4. dTDP-4-dehydro-beta-L-rhamnose => dTDP-L-rhamnose. Reaction R02777. No gene is listed for this step.

Further reactions
  D-Glucose 1-phosphate <=> D-Glucose 6-phosphate (R08639, EC 5.4.2.2). Catalysed by phosphoglucomutase: pgm (FTS_0486).
  1D-myo-Inositol 3-phosphate => myo-Inositol. 1D-myo-Inositol 3-phosphate + H2O <=> myo-Inositol + Orthophosphate (R01187, EC 3.1.3.25). Catalysed by myo-inositol-1(or 4)-monophosphatase: suhB (FTS_1103).
  D-Glucose => D-Glucose 6-phosphate. ATP + D-Glucose <=> ADP + D-Glucose 6-phosphate (R00299, EC 2.7.1.2). Catalysed by glucokinase: glk (FTS_0395); glucokinase: FTS_1250.

Name of this pathway: Streptomycin biosynthesis - Francisella tularensis subsp. holarctica FSC200
KEGG pathway fti00521
Class: Metabolism > Biosynthesis of other secondary metabolites
